One subsystem of Rhodopirellula_europaea_6C_1 (AuReMe/HoloInteract), a genome-scale metabolic model of Rhodopirellula europaea 6C: 5 reactions and 12 genes.
The model file names no subsystems; reactions are grouped by the subsystem or pathway that their identifiers have in BiGG, VMH, KEGG or MetaCyc, so a group may be only a fragment of its pathway.

1. D-Glucono-1,5-lactone lactonohydrolase
   D-glucono-1,5-lactone + H2O => H+ + D-gluconate  (cytosol)
   Genes: (BSI__Clin_U_DA1__k141_189456_245) or (BSI__Clin_U_DA1__k141_159457_14) or (BSI__Clin_U_DA1__k141_40653_52) or (BSI__Clin_U_DA1__k141_140716_140)

2. alpha-D-Glucose 1-phosphate 1,6-phosphomutase
   α-D-glucopyranose 1-phosphate <=> D-glucopyranose 6-phosphate  (cytosol)
   Genes: BSI__Clin_U_DA1__k141_189456_20

3. D-Glucose-1-phosphate phosphohydrolase
   H2O + α-D-glucopyranose 1-phosphate => phosphate + D-glucopyranose  (cytosol)
   Genes: BSI__Clin_U_DA1__k141_116922_143

4. ATP:D-glucose 6-phosphotransferase
   D-glucopyranose + ATP => D-glucopyranose 6-phosphate + ADP + H+  (cytosol)
   Genes: (BSI__Clin_U_DA1__k141_133205_291) or (BSI__Clin_U_DA1__k141_110027_15) or (BSI__Clin_U_DA1__k141_133205_151)

5. D-glucose:ubiquinone oxidoreductase
   a ubiquinone [cytosol] + D-glucopyranose [extracellular] => a ubiquinol [cytosol] + D-glucono-1,5-lactone [extracellular]
   Genes: (BSI__Clin_U_DA1__k141_113639_17) or (BSI__Clin_U_DA1__k141_133205_28) or (BSI__Clin_U_DA1__k141_189456_214)

Genes: BSI__Clin_U_DA1__k141_189456_245, BSI__Clin_U_DA1__k141_159457_14, BSI__Clin_U_DA1__k141_40653_52, BSI__Clin_U_DA1__k141_140716_140, BSI__Clin_U_DA1__k141_189456_20, BSI__Clin_U_DA1__k141_116922_143, BSI__Clin_U_DA1__k141_113639_17, BSI__Clin_U_DA1__k141_133205_28, BSI__Clin_U_DA1__k141_189456_214, BSI__Clin_U_DA1__k141_133205_291, BSI__Clin_U_DA1__k141_110027_15, BSI__Clin_U_DA1__k141_133205_151

Subsystem: glucose and glucose-1-phosphate degradation